Fatty Acid Degradation in Corynebacterium efficiens YS 314
Subsystem of EMBL GEMs Corynebacterium efficiens YS 314, a genome-scale metabolic model of Corynebacterium efficiens YS 314. It holds 3 reactions and 2 genes.
The model file names no subsystems; reactions are grouped by the subsystem or pathway that their identifiers have in BiGG, VMH, KEGG or MetaCyc, so a group may be only a fragment of its pathway.

1. Acyl-CoA dehydrogenase (butanoyl-CoA) (ACOAD1), EC 1.3.99.2
   Crotonoyl-CoA + H+ + Nicotinamide adenine dinucleotide - reduced → Butanoyl-CoA + Nicotinamide adenine dinucleotide  (cytosol)
   Genes: WP_006768852.1

2. Acyl-CoA dehydrogenase (hexanoyl-CoA) (ACOAD2), EC 1.3.1.44
   H+ + Trans-Hex-2-enoyl-CoA + Nicotinamide adenine dinucleotide - reduced → Hexanoyl-CoA (n-C6:0CoA) + Nicotinamide adenine dinucleotide  (cytosol)
   Genes: WP_006768852.1

3. Fatty acid  CoA ligase  tetradecanoate (FACOAL140)
   ATP + Coenzyme A + Tetradecanoate (n-C14:0) → AMP + Diphosphate + Tetradecanoyl-CoA (n-C14:0CoA)  (cytosol)
   Genes: WP_006770341.1

Genes: WP_006768852.1, WP_006770341.1